Cardiolipin Biosynthesis CL(a-13:0/a-13:0/a-21:0/i-19:0)[rac] (SMP0356241)

Organism: Homo sapiens
Category: Metabolite Pathway / Metabolic

Summary
Cardiolipin (CL) is an important component of the inner mitochondrial membrane where it constitutes about 20% of the total lipid composition. It is essential for the optimal function of numerous enzymes that are involved in mitochondrial energy metabolism (Wikipedia). Cardiolipin biosynthesis occurs mainly in the mitochondria, but there also exists an alternative synthesis route for CDP-diacylglycerol that takes place in the endoplasmic reticulum. This second route may supplement this pathway. All membrane-localized enzymes are coloured dark green in the image. First, dihydroxyacetone phosphate (or glycerone phosphate) from glycolysis is used by the cytosolic enzyme glycerol-3-phosphate dehydrogenase [NAD(+)] to synthesize sn-glycerol 3-phosphate. Second, the mitochondrial outer membrane enzyme glycerol-3-phosphate acyltransferase esterifies an acyl-group to the sn-1 position of sn-glycerol 3-phosphate to form 1-acyl-sn-glycerol 3-phosphate (lysophosphatidic acid or LPA). Third, the enzyme 1-acyl-sn-glycerol-3-phosphate acyltransferase converts LPA into phosphatidic acid (PA or 1,2-diacyl-sn-glycerol 3-phosphate) by esterifying an acyl-group to the sn-2 position of the glycerol backbone. PA is then transferred to the inner mitochondrial membrane to continue cardiolipin synthesis. Fourth, magnesium-dependent phosphatidate cytidylyltransferase catalyzes the conversion of PA into CDP-diacylglycerol. Fifth, CDP-diacylglycerol--glycerol-3-phosphate 3-phosphatidyltransferase synthesizes phosphatidylglycerophosphate (PGP). Sixth, phosphatidylglycerophosphatase and protein-tyrosine phosphatase dephosphorylates PGP to form phosphatidylglycerol (PG). Last, cardiolipin synthase catalyzes the synthesis of cardiolipin by transferring a phosphatidyl group from a second CDP-diacylglycerol to PG. It requires a divalent metal cation cofactor.

Reactions among these elements
1. Dihydroxyacetone phosphate + NADH => Glycerol 3-phosphate + NAD; enzyme: Glycerol-3-phosphate dehydrogenase [NAD(+)], cytoplasmic (GPD1)
2. Anteisotridecanoyl-CoA + Glycerol 3-phosphate => Coenzyme A + LysoPA(a-13:0/0:0); enzyme: Glycerol-3-phosphate acyltransferase (GPAM)
3. LysoPA(a-13:0/0:0) + Anteisotridecanoyl-CoA => PA(a-13:0/a-13:0) + Coenzyme A; enzyme: 1-Acyl-sn-glycerol-3-phosphate acyltransferase epsilon (AGPAT5)
4. Cytidine triphosphate + PA(a-13:0/a-13:0) => Pyrophosphate + CDP-DG(a-13:0/a-13:0); enzyme: Phosphatidate cytidylyltransferase 2 (CDS2)
5. CDP-DG(a-13:0/a-13:0) + Glycerol 3-phosphate => PGP(a-13:0/a-13:0) + Cytidine monophosphate; enzyme: CDP-diacylglycerol--glycerol-3-phosphate 3-phosphatidyltransferase, mitochondrial (PGS1)

Proteins
Glycerol-3-phosphate dehydrogenase [NAD(+)], cytoplasmic (GPD1, P21695); 1-Acyl-sn-glycerol-3-phosphate acyltransferase epsilon (AGPAT5, Q9NUQ2); Phosphatidate cytidylyltransferase 2 (CDS2, O95674); CDP-diacylglycerol--glycerol-3-phosphate 3-phosphatidyltransferase, mitochondrial (PGS1, Q32NB8); Phosphatidylglycerophosphatase and protein-tyrosine phosphatase 1 (PTPMT1, Q8WUK0); Cardiolipin synthase (CRLS1, Q9UJA2); Glycerol-3-phosphate acyltransferase

Genes in the diagram
GPAM

Metabolites
Anteisotridecanoyl-CoA; CDP-DG(a-13:0/a-13:0); CDP-DG(a-21:0/i-19:0); Coenzyme A; Cytidine monophosphate; Cytidine triphosphate; Dihydroxyacetone phosphate; Glycerol 3-phosphate; Hydrogen Ion; LysoPA(a-13:0/0:0); NAD; NADH; PA(a-13:0/a-13:0); PG(16:0/16:0); PGP(a-13:0/a-13:0); Phosphate; Pyrophosphate; Water

References
PMID 16678169, PMID 21173190, PMID 22409430, PMID 16460752, PMID 24549054, PMID 7772607, PMID 14702039, PMID 17974005